One subsystem of Gut microbiome atlas model msp_0785, a genome-scale metabolic model of Collinsella tanakaei (metagenomic species pangenome msp_0785): 8 reactions.
The model file names no subsystems; reactions are grouped by the subsystem or pathway that their identifiers have in BiGG, VMH, KEGG or MetaCyc, so a group may be only a fragment of its pathway.

reaction | equation | compartment | EC | gene rule | PMID
GTP 7,8-8,9-dihydrolase (pyrophosphate-forming) | 3 H2O + GTP => PPi + Formate + H+ + 2,5-Diamino-6-(5'-phosphoribosylamino)-4-pyrimidineone | cytosol | 3.5.4.25 | - | -
2,5-Diamino-6-hydroxy-4-(5-phosphoribosylamino)-pyrimidine | H2O + H+ + 2,5-Diamino-6-(5'-phosphoribosylamino)-4-pyrimidineone => NH3 + 5-Amino-6--5-phosphoribosylaminouracil | cytosol | 3.5.4.26 | - | -
5-amino-6-(5-phosphoribitylamino)uracil:NADP+ 1'-oxidoreductase | NADPH + H+ + 5-Amino-6--5-phosphoribosylaminouracil => NADP + 5-Amino-6--5-phosphoribitylaminouracil | cytosol | 1.1.1.193 | - | -
pyrimidine phosphatase | H2O + 5-Amino-6--5-phosphoribitylaminouracil => Phosphate + H+ + 4--1-D-Ribitylamino-5-aminouracil | cytosol | 3.1.3.- | - | -
3,4-Dihydroxy-2-butanone 4-phosphate synthase | D-Ribulose5-phosphate => Formate + H+ + 3-4-dihydroxy-2-butanone4-phosphate | cytosol | 4.1.99.12 | - | -
ATP:FMN adenylyltransferase | ATP + FMN => PPi + FAD | cytosol | 2.7.7.2 | - | -
Riboflavin-5-phosphate phosphohydrolase (acid optimum) | H2O + FMN => Phosphate + H+ + Riboflavin | cytosol | 3.1.3.2 | - | -
ATP:riboflavin 5'-phosphotransferase | ATP + Riboflavin => ADP + FMN | cytosol | 2.7.1.26 | - | -

Subsystem: Riboflavin metabolism